Folate metabolism in Kluyvera cryocrescens L2
Subsystem of AGORA2 Kluyvera cryocrescens L2, a genome-scale metabolic model of Kluyvera cryocrescens L2, version 2.01. It holds 21 reactions and 16 genes.
Reactions are grouped by the subsystem they have in other AGORA2 strains.

1. 4-amino-4-deoxychorismate synthase, EC 2.6.1.85
   chorismate + L-glutamine => 4-amino-4-deoxychorismate + L-glutamate  (cytoplasm)
   Genes: KP80_RS06635 or KP80_RS00790 or KP80_RS21205

2. 4-aminobenzoate synthase, EC 4.1.3.38
   4-amino-4-deoxychorismate => 4-Aminobenzoate + H+ + Pyruvate  (cytoplasm)
   Genes: KP80_RS14985

3. dihydropteroate synthase, EC 2.5.1.15
   2-Amino-4-hydroxy-6-hydroxymethyl-7,8-dihydropteridine + 4-Aminobenzoate => Dihydropteroate + H2O  (cytoplasm)
   Genes: KP80_RS10765

4. dihydrofolate synthase, EC 6.3.2.12
   ATP + Dihydropteroate + L-glutamate => ADP + 7,8-Dihydrofolate + H+ + phosphate  (cytoplasm)
   Genes: KP80_RS20160 and KP80_RS20160

5. dihydrofolate reductase, EC 1.5.1.3
   7,8-Dihydrofolate + NADP+ <=> Folate + NADPH  (cytoplasm)
   Genes: KP80_RS09475 or KP80_RS08035

6. Dihydrofolate Reductase, EC 1.5.1.3
   7,8-Dihydrofolate + H+ + NADPH <=> NADP+ + 5,6,7,8-Tetrahydrofolate  (cytoplasm)
   Genes: KP80_RS09475 or KP80_RS08035

7. TetrahydrofolateL-glutamate gamma-ligase (ADP-forming), EC 6.3.2.17
   ATP + L-glutamate + 5,6,7,8-Tetrahydrofolate => ADP + H+ + phosphate + Tetrahydrofolyl-[Glu](2)  (cytoplasm)
   Genes: KP80_RS20160 and KP80_RS20160

8. dihydropteroate synthase, EC 2.5.1.15
   2-Amino-4-hydroxy-6-hydroxymethyl-7,8-dihydropteridine diphosphate + 4-Aminobenzoate => Dihydropteroate + Diphosphate  (cytoplasm)
   Genes: KP80_RS10765

9. Folylpolyglutamate Synthetase (10Fthf), EC 6.3.2.17
   10-Formyltetrahydrofolate + ATP + 4 L-glutamate => 10-formyltetrahydrofolate-[Glu](5) + ADP + 3 H2O + H+ + phosphate  (cytoplasm)
   Genes: KP80_RS20160 and KP80_RS20160

10. alkaline phosphatase (Dihydroneopterin), EC 3.1.3.1
   7,8-dihydroneopterin 3-triphosphate(4-) + 3 H2O => Dihydroneopterin + 2 H+ + 3 phosphate  (cytoplasm)
   Genes: KP80_RS12295

11. dihydroneopterin aldolase, EC 4.1.2.25
   Dihydroneopterin => 2-Amino-4-hydroxy-6-hydroxymethyl-7,8-dihydropteridine + glycolaldehyde  (cytoplasm)
   Genes: KP80_RS11300

12. 2-amino-4-hydroxy-6-hydroxymethyldihydropteridine diphosphokinase, EC 2.7.6.3
   2-Amino-4-hydroxy-6-hydroxymethyl-7,8-dihydropteridine + ATP => 2-Amino-4-hydroxy-6-hydroxymethyl-7,8-dihydropteridine diphosphate + AMP + H+  (cytoplasm)
   Genes: KP80_RS07595

13. 5-Formethyltetrahydrofolate Cyclo-Ligase, EC 6.3.3.2
   5-formyltetrahydrofolate(2-) + ATP => ADP + 5,10-Methenyltetrahydrofolate + phosphate  (cytoplasm)
   Genes: KP80_RS02380

14. Methenyltetrahydrofolate Cyclohydrolase, EC 3.5.4.9
   H2O + 5,10-Methenyltetrahydrofolate <=> 10-Formyltetrahydrofolate + H+  (cytoplasm)
   Genes: KP80_RS11505 and KP80_RS11505

15. formyltetrahydrofolate deformylase, EC 3.5.1.10
   10-Formyltetrahydrofolate + H2O => Formate + H+ + 5,6,7,8-Tetrahydrofolate  (cytoplasm)
   Genes: KP80_RS14705

16. Methylenetetrahydrofolate Dehydrogenase (NADP), EC 1.5.1.5
   5,10-Methylenetetrahydrofolate + NADP+ <=> 5,10-Methenyltetrahydrofolate + NADPH  (cytoplasm)
   Genes: KP80_RS11505 and KP80_RS11505

17. methylenetetrahydrofolate reductase NADPH2, EC 1.5.1.20
   5-Methyltetrahydrofolate + NADP+ <=> 2 H+ + 5,10-Methylenetetrahydrofolate + NADPH  (cytoplasm)
   Genes: KP80_RS13840

18. GTP 7, 8-8, 9-Dihydrolase, EC 3.5.4.16
   GTP + H2O => Formamidopyrimidine nucleoside triphosphate  (cytoplasm)
   Genes: KP80_RS18755

19. Formamidopyrimidine Nucleoside Triphosphate 7, 8-8, 9-Dihydrolase, EC 3.5.4.16
   Formamidopyrimidine nucleoside triphosphate + H2O => 2,5-Diaminopyrimidine nucleoside triphosphate + Formate + H+  (cytoplasm)
   Genes: KP80_RS18755

20. GTP 7, 8-8, 9-Dihydrolase, EC 3.5.4.16
   2,5-Diaminopyrimidine nucleoside triphosphate => 2,5-Diamino-6-(5-triphosphoryl-3,4-trihydroxy-2-oxopentyl)- amino-4-oxopyrimidine  (cytoplasm)
   Genes: KP80_RS18755

21. 2-Amino-4-Hydroxy-6- (Erythro-1, 2, 3-Trihydroxypropyl) Dihydropteridine Triphosphate 7, 8-8, 9-Dihydrolase, EC 3.5.4.16
   7,8-dihydroneopterin 3-triphosphate(4-) + H2O => 2,5-Diamino-6-(5-triphosphoryl-3,4-trihydroxy-2-oxopentyl)- amino-4-oxopyrimidine  (cytoplasm)
   Genes: KP80_RS18755

Genes: KP80_RS14985, KP80_RS06635, KP80_RS00790, KP80_RS21205, KP80_RS12295, KP80_RS09475, KP80_RS08035, KP80_RS20160, KP80_RS11300, KP80_RS10765, KP80_RS02380, KP80_RS14705, KP80_RS07595, KP80_RS13840, KP80_RS11505, KP80_RS18755